Orth2011_E.coli_MetabolicNetwork (findCP/findCPcli): Citric Acid Cycle
Organism: Escherichia coli str. K-12 substr. MG1655
14 reactions and 4 genes.

1. fumarate reductase (FRD3), EC 1.3.99.1
   2-Demethylmenaquinol 8 + Fumarate -> 2-Demethylmenaquinone 8 + Succinate  (cytoplasm)

2. succinyl-CoA synthetase (ADP-forming) (SUCOAS), EC 6.2.1.5
   ATP + CoA + Succinate <-> ADP + Phosphate + Succinyl-CoA  (cytoplasm)

3. fumarase (FUM), EC 4.2.1.2
   Fumarate + H2O <-> L-Malate  (cytoplasm)

4. malate dehydrogenase (MDH), EC 1.1.1.299, 1.1.1.37
   L-Malate + NAD+ <-> H+ + NADH + Oxaloacetate  (cytoplasm)
   Genes: mdh [b3236]

5. citrate synthase (CS), EC 2.3.3.1, 2.3.3.16, 2.3.3.3
   Acetyl-CoA + H2O + Oxaloacetate -> Citrate + CoA + H+  (cytoplasm)
   Genes: gltA [b0720]

6. aconitase (half-reaction A, Citrate hydro-lyase) (ACONTa), EC 4.2.1.3
   Citrate <-> cis-Aconitate + H2O  (cytoplasm)

7. aconitase (half-reaction B, Isocitrate hydro-lyase) (ACONTb), EC 4.2.1.3
   cis-Aconitate + H2O <-> Isocitrate  (cytoplasm)

8. isocitrate dehydrogenase (NADP) (ICDHyr), EC 1.1.1.42
   Isocitrate + NADP+ <-> 2-Oxoglutarate + CO2 + NADPH  (cytoplasm)
   Genes: icd [b1136]

9. 2-Oxogluterate dehydrogenase (AKGDH), EC 1.2.1.52, 1.2.4.2, 1.8.1.4
   2-Oxoglutarate + CoA + NAD+ -> CO2 + NADH + Succinyl-CoA  (cytoplasm)

10. Citrate lyase (CITL), EC 4.1.3.6
   Citrate -> Acetate + Oxaloacetate  (cytoplasm)

11. malate oxidase (MOX), EC 1.1.5.4
   L-Malate + O2 <-> Hydrogen peroxide + Oxaloacetate  (cytoplasm)

12. Malate dehydrogenase (ubiquinone 8 as acceptor) (MDH2)
   L-Malate + Ubiquinone-8 -> Oxaloacetate + Ubiquinol-8  (cytoplasm)
   Genes: mqo [b2210]

13. Malate dehydrogenase (menaquinone 8 as acceptor) (MDH3)
   L-Malate + Menaquinone 8 -> Menaquinol 8 + Oxaloacetate  (cytoplasm)
   Genes: mqo [b2210]

14. fumarate reductase (FRD2)
   Fumarate + Menaquinol 8 -> Menaquinone 8 + Succinate  (cytoplasm)

Genes: gltA, icd, mdh, mqo